Fatty acid oxidation in Abiotrophia defectiva ATCC 49176
Subsystem of Abiotrophia defectiva ATCC 49176 (MrKort/sbml-glpk_converter), a genome-scale metabolic model of Abiotrophia defectiva ATCC 49176. It holds 13 reactions and 6 genes.

- acyl carrier protein + Acetyl-CoA ⇌ Coenzyme A + Acetyl-ACP in the cytosol. Acetyl-CoA ACP transacylase (EC 2.3.1.38), encoded by 592010.4.peg.2652 and 592010.4.peg.2656.
- Coenzyme A + ATP + tetradecanoate (n-C14:0) ⇌ AMP + Diphosphate + Tetradecanoyl-CoA (n-C14:0CoA) in the cytosol. fatty-acid--CoA ligase (tetradecanoate) (EC 6.2.1.3), encoded by 592010.4.peg.1070 or 592010.4.peg.907 or 592010.4.peg.584.
- Coenzyme A + ATP + Hexadecanoate (n-C16:0) ⇌ AMP + Diphosphate + Palmitoyl-CoA (n-C16:0CoA) in the cytosol. fatty-acid--CoA ligase (hexadecanoate) (EC 6.2.1.3), encoded by 592010.4.peg.1070 or 592010.4.peg.907 or 592010.4.peg.584.
- Coenzyme A + ATP + Hexadecenoate (n-C16:1) ⇌ AMP + Diphosphate + Hexadecenoyl-CoA (n-C16:1CoA) in the cytosol. fatty-acid--CoA ligase (hexadecenoate) (EC 3.1.2.14), encoded by 592010.4.peg.1070 or 592010.4.peg.907 or 592010.4.peg.584.
- Coenzyme A + ATP + octadecanoate (n-C18:0) ⇌ AMP + Diphosphate + Stearoyl-CoA (n-C18:0CoA) in the cytosol. fatty-acid--CoA ligase (octadecanoate) (EC 6.2.1.3), encoded by 592010.4.peg.1070 or 592010.4.peg.907 or 592010.4.peg.584.
- Coenzyme A + ATP + octadecenoate (n-C18:1) ⇌ AMP + Diphosphate + Octadecenoyl-CoA (n-C18:1CoA) in the cytosol. fatty-acid--CoA ligase (octadecenoate) (EC 6.2.1.3), encoded by 592010.4.peg.1070 or 592010.4.peg.907 or 592010.4.peg.584.
- Coenzyme A + ATP + Fatty acid (Anteiso-C15:0) ⇌ AMP + Diphosphate + fa4coa,Anteiso-C15:0 CoA Anteisopentadecanoyl-CoA in the cytosol. fatty-acid--CoA ligase (ANTEISO15) (EC 6.2.1.3), encoded by 592010.4.peg.1070 or 592010.4.peg.907 or 592010.4.peg.584.
- Coenzyme A + ATP + Fatty acid (Anteiso-C17:0) ⇌ AMP + Diphosphate + fa12coa,Anteiso-C17:0 CoA Anteisoheptadecanoyl-CoA in the cytosol. fatty-acid--CoA ligase (ANTEISO17) (EC 6.2.1.3), encoded by 592010.4.peg.1070 or 592010.4.peg.907 or 592010.4.peg.584.
- Coenzyme A + ATP + Fatty acid (Iso-C14:0) ⇌ AMP + Diphosphate + fa1coa,Iso-C14:0 CoA Isotetradecanoyl-CoA in the cytosol. fatty-acid--CoA ligase (ISO14) (EC 6.2.1.3), encoded by 592010.4.peg.1070 or 592010.4.peg.907 or 592010.4.peg.584.
- Coenzyme A + ATP + Fatty acid (Iso-C15:0) ⇌ AMP + Diphosphate + fa3coa,Iso-C15:0 CoA Isopentadecanoyl-CoA in the cytosol. fatty-acid--CoA ligase (ISO15) (EC 6.2.1.3), encoded by 592010.4.peg.1070 or 592010.4.peg.907 or 592010.4.peg.584.
- Coenzyme A + ATP + Fatty acid (iso-C16:0) ⇌ AMP + Diphosphate + fa6coa,Iso-C16:0 CoA Isohexadecanoyl-CoA in the cytosol. fatty-acid--CoA ligase (ISO16) (EC 6.2.1.3), encoded by 592010.4.peg.1070 or 592010.4.peg.907 or 592010.4.peg.584.
- Coenzyme A + ATP + Fatty acid (Iso-C17:0) ⇌ AMP + Diphosphate + fa11coa, Iso-C17:0 CoA Isoheptadecanoyl-CoA in the cytosol. fatty-acid--CoA ligase (ISO17) (EC 6.2.1.3), encoded by 592010.4.peg.1070 or 592010.4.peg.907 or 592010.4.peg.584.
- acyl carrier protein + Malonyl-CoA ⇌ Coenzyme A + Malonyl-[acyl-carrier protein] in the cytosol. Malonyl-CoA-ACP transacylase (EC 2.3.1.85), encoded by 592010.4.peg.2654.

Genes: 592010.4.peg.2652, 592010.4.peg.2656, 592010.4.peg.1070, 592010.4.peg.907, 592010.4.peg.584, 592010.4.peg.2654